modelColonErrors (franciscozorrilla/Chalmers-iGEM2018): Omega-3 fatty acid metabolism
Organism: an organism or community that the file does not name
67 reactions.

- H+ + linolenoyl-CoA + NADPH + O2 → (6Z,9Z,12Z,15Z)-octadecatetraenoyl-CoA + 2 H2O + NADP+ in the cytosol. HMR 2472 (EC 1.14.19.-), no gene assigned.
- (6Z,9Z,12Z,15Z)-octadecatetraenoyl-CoA + malonyl-CoA → 3-keto-eicosa-8,11,14,17-all-cis-tetraenoyl-CoA + CO2 + CoA in the cytosol. HMR_2475 (EC 2.3.1.199), no gene assigned.
- 3-keto-eicosa-8,11,14,17-all-cis-tetraenoyl-CoA + H+ + NADPH → 3(S)-hydroxy-all-cis-8,11,14,17-eicosatetraenoyl-CoA + NADP+ in the cytosol. HMR_2478 (EC 1.1.1.330), no gene assigned.
- 3(S)-hydroxy-all-cis-8,11,14,17-eicosatetraenoyl-CoA → eicosa-(2E,8Z,11Z,14Z,17Z)-pentaenoyl-CoA + H2O in the cytosol. HMR_2480 (EC 4.2.1.134), no gene assigned.
- eicosa-(2E,8Z,11Z,14Z,17Z)-pentaenoyl-CoA + H+ + NADPH → (8Z,11Z,14Z,17Z)-eicosatetraenoyl-CoA + NADP+ in the cytosol. HMR_2482 (EC 1.3.1.93), no gene assigned.
- (8Z,11Z,14Z,17Z)-eicosatetraenoyl-CoA + H+ + NADPH + O2 → (5Z,8Z,11Z,14Z,17Z)-eicosapentaenoyl-CoA + 2 H2O + NADP+ in the cytosol. HMR 2484 (EC 1.14.19.-), no gene assigned.
- (5Z,8Z,11Z,14Z,17Z)-eicosapentaenoyl-CoA + malonyl-CoA → 3-oxo-docosa-7,10,13,16,19-all-cis-pentaenoyl-CoA + CO2 + CoA in the cytosol. HMR_2486 (EC 2.3.1.199), no gene assigned.
- 3-oxo-docosa-7,10,13,16,19-all-cis-pentaenoyl-CoA + H+ + NADPH → 3(S)-hydroxy-docosa-7,10,13,16,19-all-cis-pentaenoyl-CoA + NADP+ in the cytosol. HMR_2489 (EC 1.1.1.330), no gene assigned.
- 3(S)-hydroxy-docosa-7,10,13,16,19-all-cis-pentaenoyl-CoA → 2-trans-7,10,13,16,19-all-cis-docosahexaenoyl-CoA + H2O in the cytosol. HMR_2491 (EC 4.2.1.134), no gene assigned.
- 2-trans-7,10,13,16,19-all-cis-docosahexaenoyl-CoA + H+ + NADPH → (7Z,10Z,13Z,16Z,19Z)-docosapentaenoyl-CoA + NADP+ in the cytosol. HMR_2493 (EC 1.3.1.93), no gene assigned.
- (7Z,10Z,13Z,16Z,19Z)-docosapentaenoyl-CoA + malonyl-CoA → 3-oxo-tetracosa-9,12,15,18,21-all-cis-pentaenoyl-CoA + CO2 + CoA in the cytosol. HMR_2497 (EC 2.3.1.199), no gene assigned.
- 3-oxo-tetracosa-9,12,15,18,21-all-cis-pentaenoyl-CoA + H+ + NADPH → 3(S)-hydroxy-tetracosa-9,12,15,18,21-all-cis-pentaenoyl-CoA + NADP+ in the cytosol. HMR_2499 (EC 1.1.1.330), no gene assigned.
- 3(S)-hydroxy-tetracosa-9,12,15,18,21-all-cis-pentaenoyl-CoA → 2-trans-9,12,15,18,21-all-cis-tetracosahexaenoyl-CoA + H2O in the cytosol. HMR_2501 (EC 4.2.1.134), no gene assigned.
- 2-trans-9,12,15,18,21-all-cis-tetracosahexaenoyl-CoA + H+ + NADPH → (9Z,12Z,15Z,18Z,21Z)-tetracosapentaenoyl-CoA + NADP+ in the cytosol. HMR_2503 (EC 1.3.1.93), no gene assigned.
- (9Z,12Z,15Z,18Z,21Z)-tetracosapentaenoyl-CoA + H+ + NADH + O2 → (6Z,9Z,12Z,15Z,18Z,21Z)-tetracosahexaenoyl-CoA + 2 H2O + NAD+ in the cytosol. HMR_2505 (EC 1.14.19.3), no gene assigned.
- (8Z,11Z,14Z,17Z)-eicosatetraenoyl-CoA + malonyl-CoA → 3-oxo-docosa-10,13,16,19-all-cis-tetraenoyl-CoA + CO2 + CoA in the cytosol. HMR_2515 (EC 2.3.1.199), no gene assigned.
- 3-oxo-docosa-10,13,16,19-all-cis-tetraenoyl-CoA + H+ + NADPH → 3(S)-hydroxy-docosa-10,13,16,19-all-cis-tetraenoyl-CoA + NADP+ in the cytosol. HMR_2516 (EC 1.1.1.330), no gene assigned.
- 3(S)-hydroxy-docosa-10,13,16,19-all-cis-tetraenoyl-CoA → H2O + trans,cis,cis,cis,cis-2,10,13,16,19-docosapentaenoyl-CoA in the cytosol. HMR_2518 (EC 4.2.1.134), no gene assigned.
- H+ + NADPH + trans,cis,cis,cis,cis-2,10,13,16,19-docosapentaenoyl-CoA → 10,13,16,19-docosatetraenoyl-CoA + NADP+ in the cytosol. HMR_2520 (EC 1.3.1.93), no gene assigned.
- 10,13,16,19-docosatetraenoyl-CoA + malonyl-CoA → 3-oxo-tetracosa-12,15,18,21-all-cis-tetraenoyl-CoA + CO2 + CoA in the cytosol. HMR_2522 (EC 2.3.1.199), no gene assigned.
- 3-oxo-tetracosa-12,15,18,21-all-cis-tetraenoyl-CoA + H+ + NADPH → 3(S)-hydroxy-tetracosa-12,15,18,21-all-cis-tetraenoyl-CoA + NADP+ in the cytosol. HMR_2524 (EC 1.1.1.330), no gene assigned.
- 3(S)-hydroxy-tetracosa-12,15,18,21-all-cis-tetraenoyl-CoA → H2O + trans,cis,cis,cis,cis-2,12,15,18,21-tetracosapentaenoyl-CoA in the cytosol. HMR_2526 (EC 4.2.1.134), no gene assigned.
- H+ + NADPH + trans,cis,cis,cis,cis-2,12,15,18,21-tetracosapentaenoyl-CoA → 12,15,18,21-tetracosatetraenoyl-CoA + NADP+ in the cytosol. HMR_2528 (EC 1.3.1.93), no gene assigned.
- (6Z,9Z,12Z,15Z,18Z,21Z)-tetracosahexaenoyl-CoA + O2 → delta2-THA-CoA + H2O2 in the peroxisome. HMR_2510 (EC 1.3.3.6), no gene assigned.
- delta2-THA-CoA + H2O → 3-hydroxy-THA-CoA in the peroxisome. HMR_2511 (EC 4.2.1.17), no gene assigned.
- 3-hydroxy-THA-CoA + NAD+ → 3-keto-THA-CoA + H+ + NADH in the peroxisome. HMR_2512 (EC 1.1.1.35, 1.1.1.211), no gene assigned.
- 3-keto-THA-CoA + CoA → (4Z,7Z,10Z,13Z,16Z,19Z)-docosahexaenoyl-CoA + acetyl-CoA in the peroxisome. HMR_2513 (EC 2.3.1.16), no gene assigned.
- linolenoyl-CoA + malonyl-CoA → 3-oxoeicosa-cis,cis,cis-11,14,17-trienoyl-CoA + CO2 + CoA in the cytosol. Very-Long-Chain 3-Oxoacyl Coenzyme A Synthase (EC 2.3.1.199), no gene assigned.
- 3-oxoeicosa-cis,cis,cis-11,14,17-trienoyl-CoA + H+ + NADPH → (3S)-hydroxy-eicosa-cis,cis,cis-11,14,17-trienoyl-CoA + NADP+ in the cytosol. Very-Long-Chain 3-Oxoacyl Coenzyme A Reductase (EC 1.1.1.330), no gene assigned.
- (3S)-hydroxy-eicosa-cis,cis,cis-11,14,17-trienoyl-CoA → H2O + trans,cis,cis,cis-2,11,14,17-eicosatetraenoyl-CoA in the cytosol. Very-Long-Chain (3R)-3-Hydroxyacyl Coenzyme A Dehydratase (EC 4.2.1.134), no gene assigned.
- H+ + NADPH + trans,cis,cis,cis-2,11,14,17-eicosatetraenoyl-CoA → (11Z,14Z,17Z)-eicosatrienoyl-CoA + NADP+ in the cytosol. Very-Long-Chain Enoyl Coenzyme A Reductase (EC 1.3.1.93), no gene assigned.
- (11Z,14Z,17Z)-eicosatrienoyl-CoA + malonyl-CoA → 3-oxo-docosa-13,16,19-all-cis-trienoyl-CoA + CO2 + CoA in the cytosol. Very-Long-Chain 3-Oxoacyl Coenzyme A Synthase (EC 2.3.1.199), no gene assigned.
- 3-oxo-docosa-13,16,19-all-cis-trienoyl-CoA + H+ + NADPH → 3(S)-hydroxy-docosa-13,16,19-all-cis-trienoyl-CoA + NADP+ in the cytosol. Very-Long-Chain 3-Oxoacyl Coenzyme A Reductase (EC 1.1.1.330), no gene assigned.
- 3(S)-hydroxy-docosa-13,16,19-all-cis-trienoyl-CoA → H2O + trans,cis,cis,cis-2,13,16,19-docosatetraenoyl-CoA in the cytosol. Very-Long-Chain (3R)-3-Hydroxyacyl Coenzyme A Dehydratase (EC 4.2.1.134), no gene assigned.
- H+ + NADPH + trans,cis,cis,cis-2,13,16,19-docosatetraenoyl-CoA → 13,16,19-docosatrienoyl-CoA + NADP+ in the cytosol. Very-Long-Chain Enoyl Coenzyme A Reductase (EC 1.3.1.93), no gene assigned.
- EPA + O2 → 5(S)-HpEPE in the cytosol. HMR_2544 (EC 1.13.11.34), no gene assigned.
- 5(S)-HpEPE + 2 H+ ⇌ 5(S)-HEPE + H2O in the cytosol. HMR_2545, no gene assigned.
- 5(S)-HEPE + NAD+ → 5-oxo-EPE + H+ + NADH in the cytosol. HMR_2546 (EC 1.1.1.184, 1.1.1.232), no gene assigned.
- 5(S)-HpEPE ⇌ H2O + leukotriene A5 in the cytosol. HMR_2549, no gene assigned.
- H2O + leukotriene A5 → leukotriene B5 in the cytosol. HMR_2551 (EC 3.3.2.6), no gene assigned.
- leukotriene B5 + NADPH + O2 → 20-hydroxy-LTB5 + H2O + NADP+ in the cytosol. HMR_2553 (EC 1.14.13.30), no gene assigned.
- GSH + leukotriene A5 → leukotriene C5 in the cytosol. HMR_2552 (EC 4.4.1.20), no gene assigned.
- H2O + leukotriene C5 ⇌ glutamate + leukotriene D5 in the cytosol. HMR_2556 (EC 2.3.2.2), no gene assigned.
- leukotriene B5 + NADPH + O2 → 20-hydroxy-LTB5 + H2O + NADP+ in the endoplasmic reticulum. HMR_2555 (EC 1.14.13.30), no gene assigned.
- EPA + O2 → 15(R)-HpEPE in the cytosol. HMR_2557 (EC 1.14.99.1), no gene assigned.
- 15(R)-HEPE + H2O ⇌ 15(R)-HpEPE + 2 H+ in the cytosol. HMR 2560, no gene assigned.
- 15(R)-HEPE + O2 → 5(S),6(S)-epoxy-15(R)-HEPE + H2O in the cytosol. HMR_2561 (EC 1.13.11.34), no gene assigned.
- 5(S),6(S)-epoxy-15(R)-HEPE + H2O → 15-epi-lipoxin B5 in the cytosol. HMR_2562 (EC 3.3.2.9, 3.3.2.10), no gene assigned.
- 5(S),6(S)-epoxy-15(R)-HEPE + H2O → 15-epi-lipoxin A5 + H+ in the cytosol. HMR_2563 (EC 3.3.2.9, 3.3.2.10), no gene assigned.
- EPA + O2 → 5(S)-HpEPE in the nucleus. HMR_2565 (EC 1.13.11.34), no gene assigned.
- EPA + O2 → 15(R)-HpEPE in the nucleus. HMR_2566 (EC 1.14.99.1), no gene assigned.
- 15(R)-HEPE + H2O ⇌ 15(R)-HpEPE + 2 H+ in the nucleus. HMR_2567, no gene assigned.
- 15(R)-HEPE + O2 → 5(S),6(S)-epoxy-15(R)-HEPE + H2O in the nucleus. HMR_2568 (EC 1.13.11.34), no gene assigned.
- EPA + O2 → 15(R)-HpEPE in the endoplasmic reticulum. HMR_2570 (EC 1.14.99.1), no gene assigned.
- 15(R)-HEPE + H2O ⇌ 15(R)-HpEPE + 2 H+ in the endoplasmic reticulum. HMR 2571, no gene assigned.
- 15(R)-HEPE + O2 → 5(S),6(S)-epoxy-15(R)-HEPE + H2O in the endoplasmic reticulum. HMR_2572 (EC 1.13.11.34), no gene assigned.
- 5(S),6(S)-epoxy-15(R)-HEPE + H2O → 15-epi-lipoxin A5 + H+ in the endoplasmic reticulum. HMR_2573 (EC 3.3.2.9, 3.3.2.10), no gene assigned.
- 5(S),6(S)-epoxy-15(R)-HEPE + H2O → 15-epi-lipoxin B5 in the endoplasmic reticulum. HMR_2574 (EC 3.3.2.9, 3.3.2.10), no gene assigned.
- EPA + O2 → 15(R)-HpEPE in the peroxisome. HMR_2576 (EC 1.14.99.1), no gene assigned.
- 15(R)-HEPE + H2O ⇌ 15(R)-HpEPE + 2 H+ in the peroxisome. HMR_2577, no gene assigned.
- 15(R)-HEPE + O2 → 5(S),6(S)-epoxy-15(R)-HEPE + H2O in the peroxisome. HMR_2578 (EC 1.13.11.34), no gene assigned.
- 5(S),6(S)-epoxy-15(R)-HEPE + H2O → 15-epi-lipoxin A5 + H+ in the peroxisome. HMR_2579 (EC 3.3.2.9, 3.3.2.10), no gene assigned.
- 5(S),6(S)-epoxy-15(R)-HEPE + H2O → 15-epi-lipoxin B5 in the peroxisome. HMR_2580 (EC 3.3.2.9, 3.3.2.10), no gene assigned.
- EPA + H+ + NADPH + O2 → H2O + NADP+ + PGH3 in the nucleus. HMR_2582 (EC 1.14.99.1), no gene assigned.
- PGH3 ⇌ prostaglandin E3 in the nucleus. HMR_2584 (EC 5.3.99.3), no gene assigned.
- (18R)-HEPE + O2 → 5,6-epoxy,(18R)-HEPE + H2O in the cytosol. HMR_2586 (EC 1.13.11.34), no gene assigned.
- (18R)-hydroxy-(5Z,8Z,11Z,14Z,16E)-eicosapentaenoic acid + O2 ⇌ 5,6-epoxy,(18R)-HEPE + H2O in the cytosol. HMR_2588 (EC 1.13.11.34), no gene assigned.